Cardiolipin Biosynthesis CL(i-13:0/16:0/19:0/i-19:0) (SMP0235467)

Organism: Homo sapiens
Category: Metabolite Pathway / Metabolic

Summary:
Cardiolipin (CL) is an important component of the inner mitochondrial membrane where it constitutes about 20% of the total lipid composition. It is essential for the optimal function of numerous enzymes that are involved in mitochondrial energy metabolism (Wikipedia). Cardiolipin biosynthesis occurs mainly in the mitochondria, but there also exists an alternative synthesis route for CDP-diacylglycerol that takes place in the endoplasmic reticulum. This second route may supplement this pathway. All membrane-localized enzymes are coloured dark green in the image. First, dihydroxyacetone phosphate (or glycerone phosphate) from glycolysis is used by the cytosolic enzyme glycerol-3-phosphate dehydrogenase [NAD(+)] to synthesize sn-glycerol 3-phosphate. Second, the mitochondrial outer membrane enzyme glycerol-3-phosphate acyltransferase esterifies an acyl-group to the sn-1 position of sn-glycerol 3-phosphate to form 1-acyl-sn-glycerol 3-phosphate (lysophosphatidic acid or LPA). Third, the enzyme 1-acyl-sn-glycerol-3-phosphate acyltransferase converts LPA into phosphatidic acid (PA or 1,2-diacyl-sn-glycerol 3-phosphate) by esterifying an acyl-group to the sn-2 position of the glycerol backbone. PA is then transferred to the inner mitochondrial membrane to continue cardiolipin synthesis. Fourth, magnesium-dependent phosphatidate cytidylyltransferase catalyzes the conversion of PA into CDP-diacylglycerol. Fifth, CDP-diacylglycerol--glycerol-3-phosphate 3-phosphatidyltransferase synthesizes phosphatidylglycerophosphate (PGP). Sixth, phosphatidylglycerophosphatase and protein-tyrosine phosphatase dephosphorylates PGP to form phosphatidylglycerol (PG). Last, cardiolipin synthase catalyzes the synthesis of cardiolipin by transferring a phosphatidyl group from a second CDP-diacylglycerol to PG. It requires a divalent metal cation cofactor.

Reactions among these elements:
1. Dihydroxyacetone phosphate + NADH => Glycerol 3-phosphate + NAD; catalysed by Glycerol-3-phosphate dehydrogenase [NAD(+)], cytoplasmic (GPD1)
2. Isotridecanoyl-CoA + Glycerol 3-phosphate => Coenzyme A + LysoPA(i-13:0/0:0); catalysed by Glycerol-3-phosphate acyltransferase (GPAM)

Proteins:
Glycerol-3-phosphate dehydrogenase [NAD(+)], cytoplasmic (GPD1, P21695); 1-Acyl-sn-glycerol-3-phosphate acyltransferase epsilon (AGPAT5, Q9NUQ2); Phosphatidate cytidylyltransferase 2 (CDS2, O95674); CDP-diacylglycerol--glycerol-3-phosphate 3-phosphatidyltransferase, mitochondrial (PGS1, Q32NB8); Phosphatidylglycerophosphatase and protein-tyrosine phosphatase 1 (PTPMT1, Q8WUK0); Cardiolipin synthase (CRLS1, Q9UJA2); Glycerol-3-phosphate acyltransferase

Genes in the diagram:
GPAM

Metabolites:
Coenzyme A; Cytidine monophosphate; Cytidine triphosphate; Dihydroxyacetone phosphate; Glycerol 3-phosphate; Hydrogen Ion; Isotridecanoyl-CoA; LysoPA(i-13:0/0:0); NAD; NADH; PG(16:0/16:0); Phosphate; Pyrophosphate; Water

References:
PMID 16678169, PMID 21173190, PMID 22409430, PMID 16460752, PMID 24549054, PMID 7772607, PMID 14702039, PMID 17974005